One subsystem of iCN718 strain model 1400867.3, a genome-scale metabolic model of Acinetobacter baumannii strain 1400867.3: 25 reactions and 27 genes.

reaction | equation | compartment | EC | gene rule | PMID
3-deoxy-D-arabino-heptulosonate 7-phosphate synthetase | D-Erythrose 4-phosphate + H2O + Phosphoenolpyruvate => 2-Dehydro-3-deoxy-D-arabino-heptonate 7-phosphate + Phosphate | cytosol | 2.5.1.54 | ABAYE1658 or ABAYE1989 | -
3-dehydroquinate synthase | 2-Dehydro-3-deoxy-D-arabino-heptonate 7-phosphate => 3-Dehydroquinate + Phosphate | cytosol | 4.2.3.4 | ABAYE0296 | -
3-dehydroquinate dehydratase, irreversible | 3-Dehydroquinate <=> 3-Dehydroshikimate + H2O | cytosol | 4.2.1.10 | ABAYE1539 or ABAYE1682 | -
Shikimate dehydrogenase | 3-Dehydroshikimate + H+ + NADPH => NADP+ + Shikimate | cytosol | 1.1.1.25, 1.1.1.282 | ABAYE0377 | -
Shikimate kinase | ATP C10H12N5O13P3 + Shikimate => ADP C10H12N5O10P2 + H+ + Shikimate 5-phosphate | cytosol | 2.7.1.71 | ABAYE0295 | -
3-phosphoshikimate 1-carboxyvinyltransferase | Phosphoenolpyruvate + Shikimate 5-phosphate => 5-O-(1-Carboxyvinyl)-3-phosphoshikimate + Phosphate | cytosol | 2.5.1.19 | ABAYE1207 | -
Chorismate synthase | 5-O-(1-Carboxyvinyl)-3-phosphoshikimate => Chorismate + Phosphate | cytosol | 4.2.3.5 | ABAYE1953 | -
Anthranilate synthase | Chorismate + L-Glutamine => Anthranilate + L-Glutamate + H+ + Pyruvate | cytosol | 4.1.3.27 | ABAYE1123 or ABAYE3497 | -
Anthranilate phosphoribosyltransferase | Anthranilate + 5-Phospho-alpha-D-ribose 1-diphosphate => Diphosphate + N-(5-Phospho-D-ribosyl)anthranilate | cytosol | 2.4.2.18 | ABAYE1119 | -
Phosphoribosylanthranilate isomerase (irreversible) | N-(5-Phospho-D-ribosyl)anthranilate => 1-(2-Carboxyphenylamino)-1-deoxy-D-ribulose 5-phosphate | cytosol | 5.3.1.24 | ABAYE0607 | -
Indole-3-glycerol-phosphate synthase | 1-(2-Carboxyphenylamino)-1-deoxy-D-ribulose 5-phosphate + H+ => C'-(3-Indolyl)-glycerol 3-phosphate + CO2 + H2O | cytosol | 4.1.1.48 | ABAYE1118 | -
Tryptophan synthase (indoleglycerol phosphate) | C'-(3-Indolyl)-glycerol 3-phosphate + L-Serine => Glyceraldehyde 3-phosphate + H2O + L-Tryptophan | cytosol | 4.2.1.20 | ABAYE0608 or ABAYE0613 or ABAYE1955 | -
Tryptophan synthase (indoleglycerol phosphate) | C'-(3-Indolyl)-glycerol 3-phosphate <=> Glyceraldehyde 3-phosphate + Indole | cytosol | 4.1.2.8, 4.2.1.20 | ABAYE0613 | -
Tryptophan synthase (indole) | Indole + L-Serine => H2O + L-Tryptophan | cytosol | 4.2.1.122, 4.2.1.20 | ABAYE0608 or ABAYE1955 | -
Tyrosine transaminase  irreversible | 3-(4-Hydroxyphenyl)pyruvate + L-Glutamate => 2-Oxoglutarate + L-Tyrosine | cytosol | 2.6.1.1, 2.6.1.5, 2.6.1.57 | ABAYE0951 or ABAYE3130 or ABAYE3795 | -
Tyrosyl-tRNA synthetase | ATP C10H12N5O13P3 + TRNA(Tyr) + L-Tyrosine => AMP C10H12N5O7P + Diphosphate + L-Tyrosyl-tRNA(Tyr) | cytosol | 6.1.1.1 | ABAYE0014 | -
Anthranilate synthase 2 | Chorismate + Ammonium => Anthranilate + H2O + H+ + Pyruvate | cytosol | 4.1.3.27 | ABAYE1123 or ABAYE3497 | -
Chorismate mutase | Chorismate <=> Prephenate | cytosol | 5.4.99.5 | ABAYE1206 or ABAYE1477 | -
Prephenate dehydratase | H+ + Prephenate => CO2 + H2O + Phenylpyruvate | cytosol | 4.2.1.51, 4.2.1.91 | ABAYE1206 | -
Prephenate dehydrogenase | NAD+ + Prephenate => 3-(4-Hydroxyphenyl)pyruvate + CO2 + NADH | cytosol | 1.3.1.12 | ABAYE1207 | -
QSDH | Pyrroloquinoline-quinone + Shikimate <=> 3-Dehydroshikimate + 2 H+ + Reduced pyrroloquinoline-quinone | cytosol | - | ABAYE1685 | -
Q3DHS | 3-Dehydroshikimate <=> 3,4-Dihydroxybenzoate | cytosol | - | ABAYE1683 | -
Quinate dehydrogenase  pyrroloquinoline quinone | Pyrroloquinoline-quinone + Quinate <=> 3-Dehydroquinate + Reduced pyrroloquinoline-quinone | cytosol | 1.1.5.8, 1.1.99.25 | ABAYE1685 | -
L-Arogenate hydro-lyase | L-Arogenate => CO2 + H2O + L-Phenylalanine | cytosol | 4.2.1.51, 4.2.1.91 | ABAYE1206 | -
Phenylalanyl-tRNA synthetase | ATP C10H12N5O13P3 + L-Phenylalanine + TRNA(Phe) => AMP C10H12N5O7P + L-Phenylalanyl-tRNA(Phe) + Diphosphate | cytosol | 6.1.1.20 | ABAYE3159 and ABAYE3160 | -

Subsystem: Phenylalanine, tyrosine and tryptophan biosynthesis